One subsystem of Burkholderia.gladioli_23_model (LanCong07/maize), a genome-scale metabolic model of Burkholderia gladioli: 11 reactions and 5 genes.
The model file names no subsystems; reactions are grouped by the subsystem or pathway that their identifiers have in BiGG, VMH, KEGG or MetaCyc, so a group may be only a fragment of its pathway.

1. AADb
   Acetate + ATP <=> Acetyl-adenylate + Diphosphate  (cytosol)

2. AADa
   Acetyl-adenylate + CoA <=> Acetyl-CoA + AMP  (cytosol)

3. Phosphotransacetylase, EC 2.3.1.8
   Acetyl-CoA + Phosphate <=> Acetyl phosphate + CoA  (cytosol)
   Genes: bin2_SPAdes_re_assembly_contigs_fa_94

4. Acetate kinase, EC 2.7.2.1, 2.7.2.15
   Acetate + ATP <=> Acetyl phosphate + ADP  (cytosol)
   Genes: bin2_SPAdes_re_assembly_contigs_fa_106

5. 2-alpha-Hydroxyethylthiamine diphosphate lipoamide
   Hydroxy ethyl Thiamin diphosphate + Lipoamide <=> S-Acetyldihydrolipoamide + Thiamine diphosphate  (cytosol)
   Genes: bin2_SPAdes_re_assembly_contigs_fa_164

6. Acetyl-CoA synthetase, EC 6.2.1.1
   Acetate + ATP + CoA => Acetyl-CoA + AMP + Diphosphate  (cytosol)
   Genes: bin2_SPAdes_re_assembly_contigs_fa_184 or bin2_SPAdes_re_assembly_contigs_fa_65

7. Alcohol dehydrogenase (L-lactaldehyde), EC 1.1.1.21, 1.1.1.6, 1.1.1.78
   L-Lactaldehyde + NAD+ <=> H+ + Methylglyoxal + NADH  (cytosol)

8. Aldose reductase (acetol)
   Acetol cytosol + H+ + NADPH => (S)-Propane-1,2-diol + NADP+  (cytosol)

9. L LACD
   2 Ferricytochrome c C42H52FeN8O6S2 + L-Lactate => 2 Ferrocytochrome c C42H53FeN8O6S2 + Pyruvate  (cytosol)

10. Pyruvate oxidase
   H+ + O2 + Phosphate + Pyruvate => Acetyl phosphate + CO2 + Hydrogen peroxide  (cytosol)

11. Oxaloacetate decarboxylase sodium pump
   H+ [cytosol] + 2 Sodium [cytosol] + Oxaloacetate [cytosol] => CO2 [cytosol] + 2 Sodium [periplasm] + Pyruvate [cytosol]

Genes: bin2_SPAdes_re_assembly_contigs_fa_106, bin2_SPAdes_re_assembly_contigs_fa_164, bin2_SPAdes_re_assembly_contigs_fa_184, bin2_SPAdes_re_assembly_contigs_fa_65, bin2_SPAdes_re_assembly_contigs_fa_94

Subsystem: Pyruvate metabolism